Sulfur cycle - Rosa chinensis (China rose)
KEGG pathway rcn01320
Organism: Rosa chinensis (China rose) (Eukaryotes > Plants > Eudicots > Rose family)
The steps and any description are KEGG's general ones. This genome's genes are matched to them by orthology.
Class: Pathway map

## Assimilatory sulfate reduction, plants, sulfate => H2S (module M00987, complete in this genome)
1. Sulfate => Adenylyl sulfate. ATP + Sulfate <=> Diphosphate + Adenylyl sulfate (R00529, EC 2.7.7.4). Catalysed by 3'-phosphoadenosine 5'-phosphosulfate synthase: 112169422, 112200387.
2. Adenylyl sulfate => Sulfite. AMP + Sulfite + Glutathione disulfide <=> Adenylyl sulfate + 2 Glutathione (R05717, EC 1.8.4.9). Catalysed by adenylyl-sulfate reductase (glutathione): 112165291.
3. Sulfite => Hydrogen sulfide. Hydrogen sulfide + 6 Oxidized ferredoxin + 3 H2O <=> Sulfite + 6 Reduced ferredoxin + 6 H+ (R00859, EC 1.8.7.1). Catalysed by sulfite reductase (ferredoxin): 112164556.

## Further reactions
* Adenylyl sulfate => 3'-Phosphoadenylyl sulfate. ATP + Adenylyl sulfate <=> ADP + 3'-Phosphoadenylyl sulfate (R00509, EC 2.7.1.25). Catalysed by adenylylsulfate kinase: 112172366, 112187265, 112191629; 3'-phosphoadenosine 5'-phosphosulfate synthase: 112169422, 112200387.
* Hydrogen sulfide => L-Cysteine. O-Acetyl-L-serine + Hydrogen sulfide <=> L-Cysteine + Acetate (R00897, EC 2.5.1.47). Catalysed by cysteine synthase: 112166248, 112191488, 112191506, 112192408, 112192409, 112192410, 112192411, 112193353, 112193354, 112193355, 112194921, 112197872, 112200777; L-3-cyanoalanine synthase/ cysteine synthase: 112172959, 112181707.

## Modules complete in this genome
* Cysteine biosynthesis, serine => cysteine (M00021)
* Assimilatory sulfate reduction, plants, sulfate => H2S (M00987)
